One subsystem of Lactobacillus fermentum CECT 5716 (Tjmoutinho/Lactobacillus), a genome-scale metabolic model of Limosilactobacillus fermentum CECT 5716: 3 reactions and 1 gene.
The model file names no subsystems; reactions are grouped by the subsystem or pathway that their identifiers have in BiGG, VMH, KEGG or MetaCyc, so a group may be only a fragment of its pathway.

1. GTP 7,8-8,9-dihydrolase, EC 3.5.4.16
   H2O + GTP -> Formate + H+ + 7,8-Dihydroneopterin 3'-triphosphate  (cytosol)
   Genes: 712938_._3_._peg_._1643

2. 1,4-dihydroxy-2-naphthoate octaprenyltransferase, EC 2.5.1.74
   1-4-Dihydroxy-2-naphthoate + Farnesylfarnesylgeraniol -> CO2 + PPi + 2-Demethylmenaquinol 8  (cytosol)

3. S-adenosylmethione:2-demthylmenaquinole methyltransferase (menaquinone 8), EC 2.1.1.163
   S-Adenosyl-L-methionine + 2-Demethylmenaquinol 8 -> S-Adenosyl-homocysteine + H+ + Menaquinol 8  (cytosol)

Subsystem: superpathway of chorismate metabolism